EC_HMR_wBiomass (SysBioChalmers/EnzymeConstrained_humanModels): Transport (part 65 of 102)
Organism: Homo sapiens
22879 reactions.
The model file names no subsystems; reactions are grouped by the subsystem or pathway that their identifiers have in BiGG, VMH, KEGG or MetaCyc, so a group may be only a fragment of its pathway.

14677. (No4) (HMR_6685No4)
   2.01733e-07 prot_Q6NUS8 [peroxisome] + pmet_HMR_6685 [cytosol] → rac-5,6-epoxy-retinoyl-beta-D-glucuronide [cytosol] + UDP [cytosol]

14678. (No5) (HMR_6685No5)
   2.01733e-07 prot_P06133 [peroxisome] + pmet_HMR_6685 [cytosol] → rac-5,6-epoxy-retinoyl-beta-D-glucuronide [cytosol] + UDP [cytosol]

14679. (No6) (HMR_6685No6)
   2.01733e-07 prot_P19224 [peroxisome] + pmet_HMR_6685 [cytosol] → rac-5,6-epoxy-retinoyl-beta-D-glucuronide [cytosol] + UDP [cytosol]

14680. (No7) (HMR_6685No7)
   2.01733e-07 prot_Q3SY77 [peroxisome] + pmet_HMR_6685 [cytosol] → rac-5,6-epoxy-retinoyl-beta-D-glucuronide [cytosol] + UDP [cytosol]

14681. (No8) (HMR_6685No8)
   2.01733e-07 prot_P16662 [peroxisome] + pmet_HMR_6685 [cytosol] → rac-5,6-epoxy-retinoyl-beta-D-glucuronide [cytosol] + UDP [cytosol]

14682. (No9) (HMR_6685No9)
   2.01733e-07 prot_Q9Y4X1 [peroxisome] + pmet_HMR_6685 [cytosol] → rac-5,6-epoxy-retinoyl-beta-D-glucuronide [cytosol] + UDP [cytosol]

14683. (No10) (HMR_6685No10)
   2.01733e-07 prot_P54855 [peroxisome] + pmet_HMR_6685 [cytosol] → rac-5,6-epoxy-retinoyl-beta-D-glucuronide [cytosol] + UDP [cytosol]

14684. (No11) (HMR_6685No11)
   2.01733e-07 prot_O75795 [peroxisome] + pmet_HMR_6685 [cytosol] → rac-5,6-epoxy-retinoyl-beta-D-glucuronide [cytosol] + UDP [cytosol]

14685. (No12) (HMR_6685No12)
   2.01733e-07 prot_O75310 [peroxisome] + pmet_HMR_6685 [cytosol] → rac-5,6-epoxy-retinoyl-beta-D-glucuronide [cytosol] + UDP [cytosol]

14686. (No13) (HMR_6685No13)
   2.01733e-07 prot_P35504 [peroxisome] + pmet_HMR_6685 [cytosol] → rac-5,6-epoxy-retinoyl-beta-D-glucuronide [cytosol] + UDP [cytosol]

14687. (No14) (HMR_6685No14)
   2.01733e-07 prot_O60656 [peroxisome] + pmet_HMR_6685 [cytosol] → rac-5,6-epoxy-retinoyl-beta-D-glucuronide [cytosol] + UDP [cytosol]

14688. (No15) (HMR_6685No15)
   2.01733e-07 prot_P22309 [peroxisome] + pmet_HMR_6685 [cytosol] → rac-5,6-epoxy-retinoyl-beta-D-glucuronide [cytosol] + UDP [cytosol]

14689. (No16) (HMR_6685No16)
   2.01733e-07 prot_Q9HAW9 [peroxisome] + pmet_HMR_6685 [cytosol] → rac-5,6-epoxy-retinoyl-beta-D-glucuronide [cytosol] + UDP [cytosol]

14690. (No17) (HMR_6685No17)
   2.01733e-07 prot_Q9HAW8 [peroxisome] + pmet_HMR_6685 [cytosol] → rac-5,6-epoxy-retinoyl-beta-D-glucuronide [cytosol] + UDP [cytosol]

14691. (No18) (HMR_6685No18)
   2.01733e-07 prot_P35503 [peroxisome] + pmet_HMR_6685 [cytosol] → rac-5,6-epoxy-retinoyl-beta-D-glucuronide [cytosol] + UDP [cytosol]

14692. (No19) (HMR_6685No19)
   2.01733e-07 prot_Q9HAW7 [peroxisome] + pmet_HMR_6685 [cytosol] → rac-5,6-epoxy-retinoyl-beta-D-glucuronide [cytosol] + UDP [cytosol]

14693. (No20) (HMR_6685No20)
   2.01733e-07 prot_P22310 [peroxisome] + pmet_HMR_6685 [cytosol] → rac-5,6-epoxy-retinoyl-beta-D-glucuronide [cytosol] + UDP [cytosol]

14694. (No1) (HMR_6686No1)
   2.01733e-07 prot_P36537 [peroxisome] + pmet_HMR_6686 [endoplasmic reticulum] → rac-5,6-epoxy-retinoyl-beta-D-glucuronide [endoplasmic reticulum] + UDP [endoplasmic reticulum]

14695. (No2) (HMR_6686No2)
   2.01733e-07 prot_Q6UWM9 [peroxisome] + pmet_HMR_6686 [endoplasmic reticulum] → rac-5,6-epoxy-retinoyl-beta-D-glucuronide [endoplasmic reticulum] + UDP [endoplasmic reticulum]

14696. (No3) (HMR_6686No3)
   2.01733e-07 prot_Q9BY64 [peroxisome] + pmet_HMR_6686 [endoplasmic reticulum] → rac-5,6-epoxy-retinoyl-beta-D-glucuronide [endoplasmic reticulum] + UDP [endoplasmic reticulum]

14697. (No4) (HMR_6686No4)
   2.01733e-07 prot_Q6NUS8 [peroxisome] + pmet_HMR_6686 [endoplasmic reticulum] → rac-5,6-epoxy-retinoyl-beta-D-glucuronide [endoplasmic reticulum] + UDP [endoplasmic reticulum]

14698. (No5) (HMR_6686No5)
   2.01733e-07 prot_P06133 [peroxisome] + pmet_HMR_6686 [endoplasmic reticulum] → rac-5,6-epoxy-retinoyl-beta-D-glucuronide [endoplasmic reticulum] + UDP [endoplasmic reticulum]

14699. (No6) (HMR_6686No6)
   2.01733e-07 prot_P19224 [peroxisome] + pmet_HMR_6686 [endoplasmic reticulum] → rac-5,6-epoxy-retinoyl-beta-D-glucuronide [endoplasmic reticulum] + UDP [endoplasmic reticulum]

14700. (No7) (HMR_6686No7)
   2.01733e-07 prot_Q3SY77 [peroxisome] + pmet_HMR_6686 [endoplasmic reticulum] → rac-5,6-epoxy-retinoyl-beta-D-glucuronide [endoplasmic reticulum] + UDP [endoplasmic reticulum]

14701. (No8) (HMR_6686No8)
   2.01733e-07 prot_P16662 [peroxisome] + pmet_HMR_6686 [endoplasmic reticulum] → rac-5,6-epoxy-retinoyl-beta-D-glucuronide [endoplasmic reticulum] + UDP [endoplasmic reticulum]

14702. (No9) (HMR_6686No9)
   2.01733e-07 prot_Q9Y4X1 [peroxisome] + pmet_HMR_6686 [endoplasmic reticulum] → rac-5,6-epoxy-retinoyl-beta-D-glucuronide [endoplasmic reticulum] + UDP [endoplasmic reticulum]

14703. (No10) (HMR_6686No10)
   2.01733e-07 prot_P54855 [peroxisome] + pmet_HMR_6686 [endoplasmic reticulum] → rac-5,6-epoxy-retinoyl-beta-D-glucuronide [endoplasmic reticulum] + UDP [endoplasmic reticulum]

14704. (No11) (HMR_6686No11)
   2.01733e-07 prot_O75795 [peroxisome] + pmet_HMR_6686 [endoplasmic reticulum] → rac-5,6-epoxy-retinoyl-beta-D-glucuronide [endoplasmic reticulum] + UDP [endoplasmic reticulum]

14705. (No12) (HMR_6686No12)
   2.01733e-07 prot_O75310 [peroxisome] + pmet_HMR_6686 [endoplasmic reticulum] → rac-5,6-epoxy-retinoyl-beta-D-glucuronide [endoplasmic reticulum] + UDP [endoplasmic reticulum]

14706. (No13) (HMR_6686No13)
   2.01733e-07 prot_P35504 [peroxisome] + pmet_HMR_6686 [endoplasmic reticulum] → rac-5,6-epoxy-retinoyl-beta-D-glucuronide [endoplasmic reticulum] + UDP [endoplasmic reticulum]

14707. (No14) (HMR_6686No14)
   2.01733e-07 prot_O60656 [peroxisome] + pmet_HMR_6686 [endoplasmic reticulum] → rac-5,6-epoxy-retinoyl-beta-D-glucuronide [endoplasmic reticulum] + UDP [endoplasmic reticulum]

14708. (No15) (HMR_6686No15)
   2.01733e-07 prot_P22309 [peroxisome] + pmet_HMR_6686 [endoplasmic reticulum] → rac-5,6-epoxy-retinoyl-beta-D-glucuronide [endoplasmic reticulum] + UDP [endoplasmic reticulum]

14709. (No16) (HMR_6686No16)
   2.01733e-07 prot_Q9HAW9 [peroxisome] + pmet_HMR_6686 [endoplasmic reticulum] → rac-5,6-epoxy-retinoyl-beta-D-glucuronide [endoplasmic reticulum] + UDP [endoplasmic reticulum]

14710. (No17) (HMR_6686No17)
   2.01733e-07 prot_Q9HAW8 [peroxisome] + pmet_HMR_6686 [endoplasmic reticulum] → rac-5,6-epoxy-retinoyl-beta-D-glucuronide [endoplasmic reticulum] + UDP [endoplasmic reticulum]

14711. (No18) (HMR_6686No18)
   2.01733e-07 prot_P35503 [peroxisome] + pmet_HMR_6686 [endoplasmic reticulum] → rac-5,6-epoxy-retinoyl-beta-D-glucuronide [endoplasmic reticulum] + UDP [endoplasmic reticulum]

14712. (No19) (HMR_6686No19)
   2.01733e-07 prot_Q9HAW7 [peroxisome] + pmet_HMR_6686 [endoplasmic reticulum] → rac-5,6-epoxy-retinoyl-beta-D-glucuronide [endoplasmic reticulum] + UDP [endoplasmic reticulum]

14713. (No20) (HMR_6686No20)
   2.01733e-07 prot_P22310 [peroxisome] + pmet_HMR_6686 [endoplasmic reticulum] → rac-5,6-epoxy-retinoyl-beta-D-glucuronide [endoplasmic reticulum] + UDP [endoplasmic reticulum]

14714. (No1) (HMR_6704No1)
   2.01733e-07 prot_P36537 [peroxisome] + pmet_HMR_6704 [cytosol] → rac-4-hydroxy-4-O-(beta-D-glucuronide)-all-trans-retinoate [cytosol] + UDP [cytosol]

14715. (No2) (HMR_6704No2)
   2.01733e-07 prot_Q6UWM9 [peroxisome] + pmet_HMR_6704 [cytosol] → rac-4-hydroxy-4-O-(beta-D-glucuronide)-all-trans-retinoate [cytosol] + UDP [cytosol]

14716. (No3) (HMR_6704No3)
   2.01733e-07 prot_Q9BY64 [peroxisome] + pmet_HMR_6704 [cytosol] → rac-4-hydroxy-4-O-(beta-D-glucuronide)-all-trans-retinoate [cytosol] + UDP [cytosol]

14717. (No4) (HMR_6704No4)
   2.01733e-07 prot_Q6NUS8 [peroxisome] + pmet_HMR_6704 [cytosol] → rac-4-hydroxy-4-O-(beta-D-glucuronide)-all-trans-retinoate [cytosol] + UDP [cytosol]

14718. (No5) (HMR_6704No5)
   2.01733e-07 prot_P06133 [peroxisome] + pmet_HMR_6704 [cytosol] → rac-4-hydroxy-4-O-(beta-D-glucuronide)-all-trans-retinoate [cytosol] + UDP [cytosol]

14719. (No6) (HMR_6704No6)
   2.01733e-07 prot_P19224 [peroxisome] + pmet_HMR_6704 [cytosol] → rac-4-hydroxy-4-O-(beta-D-glucuronide)-all-trans-retinoate [cytosol] + UDP [cytosol]

14720. (No7) (HMR_6704No7)
   2.01733e-07 prot_Q3SY77 [peroxisome] + pmet_HMR_6704 [cytosol] → rac-4-hydroxy-4-O-(beta-D-glucuronide)-all-trans-retinoate [cytosol] + UDP [cytosol]

14721. (No8) (HMR_6704No8)
   2.01733e-07 prot_P16662 [peroxisome] + pmet_HMR_6704 [cytosol] → rac-4-hydroxy-4-O-(beta-D-glucuronide)-all-trans-retinoate [cytosol] + UDP [cytosol]

14722. (No9) (HMR_6704No9)
   2.01733e-07 prot_Q9Y4X1 [peroxisome] + pmet_HMR_6704 [cytosol] → rac-4-hydroxy-4-O-(beta-D-glucuronide)-all-trans-retinoate [cytosol] + UDP [cytosol]

14723. (No10) (HMR_6704No10)
   2.01733e-07 prot_P54855 [peroxisome] + pmet_HMR_6704 [cytosol] → rac-4-hydroxy-4-O-(beta-D-glucuronide)-all-trans-retinoate [cytosol] + UDP [cytosol]

14724. (No11) (HMR_6704No11)
   2.01733e-07 prot_O75795 [peroxisome] + pmet_HMR_6704 [cytosol] → rac-4-hydroxy-4-O-(beta-D-glucuronide)-all-trans-retinoate [cytosol] + UDP [cytosol]

14725. (No12) (HMR_6704No12)
   2.01733e-07 prot_O75310 [peroxisome] + pmet_HMR_6704 [cytosol] → rac-4-hydroxy-4-O-(beta-D-glucuronide)-all-trans-retinoate [cytosol] + UDP [cytosol]

14726. (No13) (HMR_6704No13)
   2.01733e-07 prot_P35504 [peroxisome] + pmet_HMR_6704 [cytosol] → rac-4-hydroxy-4-O-(beta-D-glucuronide)-all-trans-retinoate [cytosol] + UDP [cytosol]

14727. (No14) (HMR_6704No14)
   2.01733e-07 prot_O60656 [peroxisome] + pmet_HMR_6704 [cytosol] → rac-4-hydroxy-4-O-(beta-D-glucuronide)-all-trans-retinoate [cytosol] + UDP [cytosol]

14728. (No15) (HMR_6704No15)
   2.01733e-07 prot_P22309 [peroxisome] + pmet_HMR_6704 [cytosol] → rac-4-hydroxy-4-O-(beta-D-glucuronide)-all-trans-retinoate [cytosol] + UDP [cytosol]

14729. (No16) (HMR_6704No16)
   2.01733e-07 prot_Q9HAW9 [peroxisome] + pmet_HMR_6704 [cytosol] → rac-4-hydroxy-4-O-(beta-D-glucuronide)-all-trans-retinoate [cytosol] + UDP [cytosol]

14730. (No17) (HMR_6704No17)
   2.01733e-07 prot_Q9HAW8 [peroxisome] + pmet_HMR_6704 [cytosol] → rac-4-hydroxy-4-O-(beta-D-glucuronide)-all-trans-retinoate [cytosol] + UDP [cytosol]

14731. (No18) (HMR_6704No18)
   2.01733e-07 prot_P35503 [peroxisome] + pmet_HMR_6704 [cytosol] → rac-4-hydroxy-4-O-(beta-D-glucuronide)-all-trans-retinoate [cytosol] + UDP [cytosol]

14732. (No19) (HMR_6704No19)
   2.01733e-07 prot_Q9HAW7 [peroxisome] + pmet_HMR_6704 [cytosol] → rac-4-hydroxy-4-O-(beta-D-glucuronide)-all-trans-retinoate [cytosol] + UDP [cytosol]

14733. (No20) (HMR_6704No20)
   2.01733e-07 prot_P22310 [peroxisome] + pmet_HMR_6704 [cytosol] → rac-4-hydroxy-4-O-(beta-D-glucuronide)-all-trans-retinoate [cytosol] + UDP [cytosol]

14734. (No1) (HMR_6705No1)
   2.01733e-07 prot_P36537 [peroxisome] + pmet_HMR_6705 [endoplasmic reticulum] → rac-4-hydroxy-4-O-(beta-D-glucuronide)-all-trans-retinoate [endoplasmic reticulum] + UDP [endoplasmic reticulum]

14735. (No2) (HMR_6705No2)
   2.01733e-07 prot_Q6UWM9 [peroxisome] + pmet_HMR_6705 [endoplasmic reticulum] → rac-4-hydroxy-4-O-(beta-D-glucuronide)-all-trans-retinoate [endoplasmic reticulum] + UDP [endoplasmic reticulum]

14736. (No3) (HMR_6705No3)
   2.01733e-07 prot_Q9BY64 [peroxisome] + pmet_HMR_6705 [endoplasmic reticulum] → rac-4-hydroxy-4-O-(beta-D-glucuronide)-all-trans-retinoate [endoplasmic reticulum] + UDP [endoplasmic reticulum]

14737. (No4) (HMR_6705No4)
   2.01733e-07 prot_Q6NUS8 [peroxisome] + pmet_HMR_6705 [endoplasmic reticulum] → rac-4-hydroxy-4-O-(beta-D-glucuronide)-all-trans-retinoate [endoplasmic reticulum] + UDP [endoplasmic reticulum]

14738. (No5) (HMR_6705No5)
   2.01733e-07 prot_P06133 [peroxisome] + pmet_HMR_6705 [endoplasmic reticulum] → rac-4-hydroxy-4-O-(beta-D-glucuronide)-all-trans-retinoate [endoplasmic reticulum] + UDP [endoplasmic reticulum]

14739. (No6) (HMR_6705No6)
   2.01733e-07 prot_P19224 [peroxisome] + pmet_HMR_6705 [endoplasmic reticulum] → rac-4-hydroxy-4-O-(beta-D-glucuronide)-all-trans-retinoate [endoplasmic reticulum] + UDP [endoplasmic reticulum]

14740. (No7) (HMR_6705No7)
   2.01733e-07 prot_Q3SY77 [peroxisome] + pmet_HMR_6705 [endoplasmic reticulum] → rac-4-hydroxy-4-O-(beta-D-glucuronide)-all-trans-retinoate [endoplasmic reticulum] + UDP [endoplasmic reticulum]

14741. (No8) (HMR_6705No8)
   2.01733e-07 prot_P16662 [peroxisome] + pmet_HMR_6705 [endoplasmic reticulum] → rac-4-hydroxy-4-O-(beta-D-glucuronide)-all-trans-retinoate [endoplasmic reticulum] + UDP [endoplasmic reticulum]

14742. (No9) (HMR_6705No9)
   2.01733e-07 prot_Q9Y4X1 [peroxisome] + pmet_HMR_6705 [endoplasmic reticulum] → rac-4-hydroxy-4-O-(beta-D-glucuronide)-all-trans-retinoate [endoplasmic reticulum] + UDP [endoplasmic reticulum]

14743. (No10) (HMR_6705No10)
   2.01733e-07 prot_P54855 [peroxisome] + pmet_HMR_6705 [endoplasmic reticulum] → rac-4-hydroxy-4-O-(beta-D-glucuronide)-all-trans-retinoate [endoplasmic reticulum] + UDP [endoplasmic reticulum]

14744. (No11) (HMR_6705No11)
   2.01733e-07 prot_O75795 [peroxisome] + pmet_HMR_6705 [endoplasmic reticulum] → rac-4-hydroxy-4-O-(beta-D-glucuronide)-all-trans-retinoate [endoplasmic reticulum] + UDP [endoplasmic reticulum]

14745. (No12) (HMR_6705No12)
   2.01733e-07 prot_O75310 [peroxisome] + pmet_HMR_6705 [endoplasmic reticulum] → rac-4-hydroxy-4-O-(beta-D-glucuronide)-all-trans-retinoate [endoplasmic reticulum] + UDP [endoplasmic reticulum]

14746. (No13) (HMR_6705No13)
   2.01733e-07 prot_P35504 [peroxisome] + pmet_HMR_6705 [endoplasmic reticulum] → rac-4-hydroxy-4-O-(beta-D-glucuronide)-all-trans-retinoate [endoplasmic reticulum] + UDP [endoplasmic reticulum]

14747. (No14) (HMR_6705No14)
   2.01733e-07 prot_O60656 [peroxisome] + pmet_HMR_6705 [endoplasmic reticulum] → rac-4-hydroxy-4-O-(beta-D-glucuronide)-all-trans-retinoate [endoplasmic reticulum] + UDP [endoplasmic reticulum]

14748. (No15) (HMR_6705No15)
   2.01733e-07 prot_P22309 [peroxisome] + pmet_HMR_6705 [endoplasmic reticulum] → rac-4-hydroxy-4-O-(beta-D-glucuronide)-all-trans-retinoate [endoplasmic reticulum] + UDP [endoplasmic reticulum]

14749. (No16) (HMR_6705No16)
   2.01733e-07 prot_Q9HAW9 [peroxisome] + pmet_HMR_6705 [endoplasmic reticulum] → rac-4-hydroxy-4-O-(beta-D-glucuronide)-all-trans-retinoate [endoplasmic reticulum] + UDP [endoplasmic reticulum]

14750. (No17) (HMR_6705No17)
   2.01733e-07 prot_Q9HAW8 [peroxisome] + pmet_HMR_6705 [endoplasmic reticulum] → rac-4-hydroxy-4-O-(beta-D-glucuronide)-all-trans-retinoate [endoplasmic reticulum] + UDP [endoplasmic reticulum]

14751. (No18) (HMR_6705No18)
   2.01733e-07 prot_P35503 [peroxisome] + pmet_HMR_6705 [endoplasmic reticulum] → rac-4-hydroxy-4-O-(beta-D-glucuronide)-all-trans-retinoate [endoplasmic reticulum] + UDP [endoplasmic reticulum]

14752. (No19) (HMR_6705No19)
   2.01733e-07 prot_Q9HAW7 [peroxisome] + pmet_HMR_6705 [endoplasmic reticulum] → rac-4-hydroxy-4-O-(beta-D-glucuronide)-all-trans-retinoate [endoplasmic reticulum] + UDP [endoplasmic reticulum]

14753. (No20) (HMR_6705No20)
   2.01733e-07 prot_P22310 [peroxisome] + pmet_HMR_6705 [endoplasmic reticulum] → rac-4-hydroxy-4-O-(beta-D-glucuronide)-all-trans-retinoate [endoplasmic reticulum] + UDP [endoplasmic reticulum]

14754. (No1) (HMR_8697No1)
   beta-carotene [cytosol] + O2 [cytosol] + 3.7037e-05 prot_Q9HAY6 [peroxisome] → 2 retinal [cytosol]

14755. (No1) (HMR_8709No1)
   4.78927e-05 prot_O14756 [peroxisome] + pmet_HMR_8709 [cytosol] → 11-cis-retinol [cytosol] + NADP+ [cytosol]

14756. (No2) (HMR_8709No2)
   2.39919e-05 prot_Q92781 [peroxisome] + pmet_HMR_8709 [cytosol] → 11-cis-retinol [cytosol] + NADP+ [cytosol]

14757. (No3) (HMR_8709No3)
   1.55183e-06 prot_O75452 [peroxisome] + pmet_HMR_8709 [cytosol] → 11-cis-retinol [cytosol] + NADP+ [cytosol]

14758. (No4) (HMR_8709No4)
   4.78927e-05 prot_P12271 [peroxisome] + pmet_HMR_8709 [cytosol] → 11-cis-retinol [cytosol] + NADP+ [cytosol]

14759. (No5) (HMR_8709No5)
   0.0138889 prot_Q8N3Y7 [peroxisome] + pmet_HMR_8709 [cytosol] → 11-cis-retinol [cytosol] + NADP+ [cytosol]

14760. (No6) (HMR_8709No6)
   1.55183e-06 prot_Q6PKH6 [peroxisome] + pmet_HMR_8709 [cytosol] → 11-cis-retinol [cytosol] + NADP+ [cytosol]

14761. (No1) (HMR_8713No1)
   2.01733e-07 prot_Q9HAW9 [peroxisome] + pmet_HMR_8713 [endoplasmic reticulum] → retinoyl-glucuronide [endoplasmic reticulum] + UDP [endoplasmic reticulum]

14762. (No2) (HMR_8713No2)
   2.01733e-07 prot_Q9HAW8 [peroxisome] + pmet_HMR_8713 [endoplasmic reticulum] → retinoyl-glucuronide [endoplasmic reticulum] + UDP [endoplasmic reticulum]

14763. (No1) (HMR_8717No1)
   2.01733e-07 prot_Q9HAW9 [peroxisome] + pmet_HMR_8717 [endoplasmic reticulum] → 13-cis-retinoyl-glucuronide [endoplasmic reticulum] + UDP [endoplasmic reticulum]

14764. (No2) (HMR_8717No2)
   2.01733e-07 prot_Q9HAW8 [peroxisome] + pmet_HMR_8717 [endoplasmic reticulum] → 13-cis-retinoyl-glucuronide [endoplasmic reticulum] + UDP [endoplasmic reticulum]

14765. (No1) (HMR_6507No1)
   9.61169e-07 prot_P15309 [peroxisome] + pmet_HMR_6507 [cytosol] → Pi [cytosol] + riboflavin [cytosol]

14766. (No1) (HMR_6506No1)
   ATP [cytosol] + riboflavin [cytosol] + 0.00277778 prot_Q969G6 [peroxisome] → ADP [cytosol] + FMN [cytosol]

14767. (No2) (HMR_6507No2)
   1.15741e-06 prot_P13686 [peroxisome] + pmet_HMR_6507 [cytosol] → Pi [cytosol] + riboflavin [cytosol]

14768. (No3) (HMR_6507No3)
   1.15741e-06 prot_P24666 [peroxisome] + pmet_HMR_6507 [cytosol] → Pi [cytosol] + riboflavin [cytosol]

14769. (No4) (HMR_6507No4)
   0.00047081 prot_Q8TE99 [peroxisome] + pmet_HMR_6507 [cytosol] → Pi [cytosol] + riboflavin [cytosol]

14770. (No5) (HMR_6507No5)
   1.15741e-06 prot_Q9NPH0 [peroxisome] + pmet_HMR_6507 [cytosol] → Pi [cytosol] + riboflavin [cytosol]

14771. (No6) (HMR_6507No6)
   1.15741e-06 prot_Q6ZNF0 [peroxisome] + pmet_HMR_6507 [cytosol] → Pi [cytosol] + riboflavin [cytosol]

14772. (No1) (HMR_6508No1)
   pmet_HMR_6508 [cytosol] + 1.67336e-06 prot_Q8NFF5 [peroxisome] → FAD [cytosol] + PPi [cytosol]

14773. (No2) (HMR_6508No2)
   pmet_HMR_6508 [cytosol] + 1.67336e-06 prot_Q9Y5L5 [peroxisome] → FAD [cytosol] + PPi [cytosol]

14774. (No1) (HMR_6509No1)
   2.68709e-06 prot_O14638 [peroxisome] + pmet_HMR_6509 [cytosol] → AMP [cytosol] + FMN [cytosol]

14775. (No2) (HMR_6509No2)
   2.68709e-06 prot_P22413 [peroxisome] + pmet_HMR_6509 [cytosol] → AMP [cytosol] + FMN [cytosol]

14776. (No1) (HMR_6511No1)
   FAD [cytosol] + H+ [cytosol] + NADPH [cytosol] + 0.268709 prot_P30043 [peroxisome] → FADH2 [cytosol] + NADP+ [cytosol]

14777. (No1) (HMR_4537No1)
   pmet_HMR_4537 [cytosol] + 4.12746e-05 prot_P17752 [peroxisome] → 4alpha-hydroxytetrahydrobiopterin [cytosol] + 5-hydroxy-L-tryptophan [cytosol]

14778. (No1) (HMR_4545No1)
   5-hydroxy-L-tryptophan [cytosol] + 0.000414594 prot_P20711 [peroxisome] → CO2 [cytosol] + serotonin [cytosol]

14779. (No1) (HMR_4555No1)
   SAM [cytosol] + serotonin [cytosol] + 3.15657e-06 prot_O95050 [peroxisome] → N-methylserotonin [cytosol] + SAH [cytosol]

14780. (No1) (HMR_4556No1)
   N-methylserotonin [cytosol] + SAM [cytosol] + 3.15657e-06 prot_O95050 [peroxisome] → bufotenine [cytosol] + SAH [cytosol]

14781. (reversible) (No1) (HMR_4556_REVNo1)
   bufotenine [cytosol] + SAH [cytosol] + 3.15657e-06 prot_O95050 [peroxisome] → N-methylserotonin [cytosol] + SAM [cytosol]

14782. (No2) (HMR_4537No2)
   pmet_HMR_4537 [cytosol] + 4.12746e-05 prot_Q8IWU9 [peroxisome] → 4alpha-hydroxytetrahydrobiopterin [cytosol] + 5-hydroxy-L-tryptophan [cytosol]

14783. (No1) (HMR_4548No1)
   6.94444e-05 prot_Q16678 [peroxisome] + pmet_HMR_4548 [cytosol] → hydroxide [cytosol] + melatonin [cytosol]

14784. (No2) (HMR_4548No2)
   6.94444e-05 prot_P04798 [peroxisome] + pmet_HMR_4548 [cytosol] → hydroxide [cytosol] + melatonin [cytosol]

14785. (No3) (HMR_4548No3)
   6.94444e-05 prot_P05177 [peroxisome] + pmet_HMR_4548 [cytosol] → hydroxide [cytosol] + melatonin [cytosol]

14786. (No1) (HMR_4549No1)
   0.000534188 prot_P52848 [peroxisome] + pmet_HMR_4549 [cytosol] → 6-hydroxymelatonin [cytosol] + sulfite [cytosol]

14787. (No2) (HMR_4549No2)
   0.000534188 prot_Q9Y2C2 [peroxisome] + pmet_HMR_4549 [cytosol] → 6-hydroxymelatonin [cytosol] + sulfite [cytosol]

14788. (No3) (HMR_4549No3)
   0.000534188 prot_O43529 [peroxisome] + pmet_HMR_4549 [cytosol] → 6-hydroxymelatonin [cytosol] + sulfite [cytosol]

14789. (No4) (HMR_4549No4)
   0.000534188 prot_Q9H2A9 [peroxisome] + pmet_HMR_4549 [cytosol] → 6-hydroxymelatonin [cytosol] + sulfite [cytosol]

14790. (No5) (HMR_4549No5)
   0.000534188 prot_Q9BR01 [peroxisome] + pmet_HMR_4549 [cytosol] → 6-hydroxymelatonin [cytosol] + sulfite [cytosol]

14791. (No6) (HMR_4549No6)
   0.000534188 prot_Q9GZS9 [peroxisome] + pmet_HMR_4549 [cytosol] → 6-hydroxymelatonin [cytosol] + sulfite [cytosol]

14792. (No7) (HMR_4549No7)
   0.000534188 prot_O60243 [peroxisome] + pmet_HMR_4549 [cytosol] → 6-hydroxymelatonin [cytosol] + sulfite [cytosol]

14793. (No8) (HMR_4549No8)
   0.000534188 prot_Q9H3R1 [peroxisome] + pmet_HMR_4549 [cytosol] → 6-hydroxymelatonin [cytosol] + sulfite [cytosol]

14794. (No9) (HMR_4549No9)
   0.000534188 prot_Q8NCG5 [peroxisome] + pmet_HMR_4549 [cytosol] → 6-hydroxymelatonin [cytosol] + sulfite [cytosol]

14795. (No10) (HMR_4549No10)
   403.063 prot_Q9NS84 [peroxisome] + pmet_HMR_4549 [cytosol] → 6-hydroxymelatonin [cytosol] + sulfite [cytosol]

14796. (No11) (HMR_4549No11)
   0.000534188 prot_Q7LGA3 [peroxisome] + pmet_HMR_4549 [cytosol] → 6-hydroxymelatonin [cytosol] + sulfite [cytosol]

14797. (No12) (HMR_4549No12)
   0.000534188 prot_Q7L1S5 [peroxisome] + pmet_HMR_4549 [cytosol] → 6-hydroxymelatonin [cytosol] + sulfite [cytosol]

14798. (No13) (HMR_4549No13)
   0.000534188 prot_Q9H3Q3 [peroxisome] + pmet_HMR_4549 [cytosol] → 6-hydroxymelatonin [cytosol] + sulfite [cytosol]

14799. (No14) (HMR_4549No14)
   0.000534188 prot_O95803 [peroxisome] + pmet_HMR_4549 [cytosol] → 6-hydroxymelatonin [cytosol] + sulfite [cytosol]

14800. (No15) (HMR_4549No15)
   0.000534188 prot_P52849 [peroxisome] + pmet_HMR_4549 [cytosol] → 6-hydroxymelatonin [cytosol] + sulfite [cytosol]

14801. (No16) (HMR_4549No16)
   0.000534188 prot_Q96MM7 [peroxisome] + pmet_HMR_4549 [cytosol] → 6-hydroxymelatonin [cytosol] + sulfite [cytosol]

14802. (No17) (HMR_4549No17)
   0.000534188 prot_O43704 [peroxisome] + pmet_HMR_4549 [cytosol] → 6-hydroxymelatonin [cytosol] + sulfite [cytosol]

14803. (No18) (HMR_4549No18)
   0.000534188 prot_Q9Y4C5 [peroxisome] + pmet_HMR_4549 [cytosol] → 6-hydroxymelatonin [cytosol] + sulfite [cytosol]

14804. (No19) (HMR_4549No19)
   0.000534188 prot_Q96A11 [peroxisome] + pmet_HMR_4549 [cytosol] → 6-hydroxymelatonin [cytosol] + sulfite [cytosol]

14805. (No20) (HMR_4549No20)
   0.000534188 prot_Q9GZX3 [peroxisome] + pmet_HMR_4549 [cytosol] → 6-hydroxymelatonin [cytosol] + sulfite [cytosol]

14806. (No21) (HMR_4549No21)
   0.000534188 prot_Q8IZP7 [peroxisome] + pmet_HMR_4549 [cytosol] → 6-hydroxymelatonin [cytosol] + sulfite [cytosol]

14807. (No22) (HMR_4549No22)
   0.000534188 prot_Q96RP7 [peroxisome] + pmet_HMR_4549 [cytosol] → 6-hydroxymelatonin [cytosol] + sulfite [cytosol]

14808. (No23) (HMR_4549No23)
   0.000534188 prot_O75897 [peroxisome] + pmet_HMR_4549 [cytosol] → 6-hydroxymelatonin [cytosol] + sulfite [cytosol]

14809. (No24) (HMR_4549No24)
   0.000534188 prot_O00338 [peroxisome] + pmet_HMR_4549 [cytosol] → 6-hydroxymelatonin [cytosol] + sulfite [cytosol]

14810. (No1) (HMR_4550No1)
   9.57854e-05 prot_P14902 [peroxisome] + pmet_HMR_4550 [cytosol] → formyl-N-acetyl-5-methoxykynurenamine [cytosol]

14811. (No2) (HMR_4550No2)
   2.12044e-05 prot_Q6ZQW0 [peroxisome] + pmet_HMR_4550 [cytosol] → formyl-N-acetyl-5-methoxykynurenamine [cytosol]

14812. (No1) (HMR_4557No1)
   9.57854e-05 prot_P14902 [peroxisome] + pmet_HMR_4557 [cytosol] → formyl-5-hydroxykynurenamine [cytosol]

14813. (No2) (HMR_4557No2)
   2.12044e-05 prot_Q6ZQW0 [peroxisome] + pmet_HMR_4557 [cytosol] → formyl-5-hydroxykynurenamine [cytosol]

14814. (No1) (HMR_4558No1)
   1.49343e-05 prot_P27338 [peroxisome] + pmet_HMR_4558 [cytosol] → 5-hydroxyindoleacetaldehyde [cytosol] + H2O2 [cytosol] + NH3 [cytosol]

14815. (No1) (HMR_4560No1)
   5-hydroxyindoleacetaldehyde [cytosol] + H2O [cytosol] + O2 [cytosol] + 9.25926e-06 prot_Q06278 [peroxisome] → 5-hydroxyindoleacetate [cytosol] + H2O2 [cytosol]

14816. (No1) (HMR_4564No1)
   5-hydroxyindoleacetate [cytosol] + SAM [cytosol] + 5.78704e-06 prot_P46597 [peroxisome] → 5-methoxyindoleacetate [cytosol] + SAH [cytosol]

14817. (No2) (HMR_4558No2)
   1.49343e-05 prot_P21397 [peroxisome] + pmet_HMR_4558 [cytosol] → 5-hydroxyindoleacetaldehyde [cytosol] + H2O2 [cytosol] + NH3 [cytosol]

14818. (No1) (HMR_4559No1)
   7.93651e-05 prot_P51648 [peroxisome] + pmet_HMR_4559 [cytosol] → 5-hydroxyindoleacetate [cytosol] + H+ [cytosol] + NADH [cytosol]

14819. (No2) (HMR_4559No2)
   7.93651e-05 prot_P05091 [peroxisome] + pmet_HMR_4559 [cytosol] → 5-hydroxyindoleacetate [cytosol] + H+ [cytosol] + NADH [cytosol]

14820. (No3) (HMR_4559No3)
   7.93651e-05 prot_P30837 [peroxisome] + pmet_HMR_4559 [cytosol] → 5-hydroxyindoleacetate [cytosol] + H+ [cytosol] + NADH [cytosol]

14821. (No4) (HMR_4559No4)
   3.6075e-05 prot_P49189 [peroxisome] + pmet_HMR_4559 [cytosol] → 5-hydroxyindoleacetate [cytosol] + H+ [cytosol] + NADH [cytosol]

14822. (No5) (HMR_4559No5)
   1.06428e-06 prot_P49419 [peroxisome] + pmet_HMR_4559 [cytosol] → 5-hydroxyindoleacetate [cytosol] + H+ [cytosol] + NADH [cytosol]

14823. (No1) (HMR_4561No1)
   0.00406108 prot_Q8IWW8 [peroxisome] + pmet_HMR_4561 [cytosol] → 5-hydroxytryptophol [cytosol] + NADP+ [cytosol]

14824. (No2) (HMR_4561No2)
   1.55183e-06 prot_P28332 [peroxisome] + pmet_HMR_4561 [cytosol] → 5-hydroxytryptophol [cytosol] + NADP+ [cytosol]

14825. (No3) (HMR_4561No3)
   1.55183e-06 prot_P07327 [peroxisome] + pmet_HMR_4561 [cytosol] → 5-hydroxytryptophol [cytosol] + NADP+ [cytosol]

14826. (No4) (HMR_4561No4)
   1.55183e-06 prot_P40394 [peroxisome] + pmet_HMR_4561 [cytosol] → 5-hydroxytryptophol [cytosol] + NADP+ [cytosol]

14827. (No5) (HMR_4561No5)
   1.55183e-06 prot_P00325 [peroxisome] + pmet_HMR_4561 [cytosol] → 5-hydroxytryptophol [cytosol] + NADP+ [cytosol]

14828. (No6) (HMR_4561No6)
   3.85802e-09 prot_P11766 [peroxisome] + pmet_HMR_4561 [cytosol] → 5-hydroxytryptophol [cytosol] + NADP+ [cytosol]

14829. (No7) (HMR_4561No7)
   1.55183e-06 prot_P08319 [peroxisome] + pmet_HMR_4561 [cytosol] → 5-hydroxytryptophol [cytosol] + NADP+ [cytosol]

14830. (No8) (HMR_4561No8)
   1.55183e-06 prot_P00326 [peroxisome] + pmet_HMR_4561 [cytosol] → 5-hydroxytryptophol [cytosol] + NADP+ [cytosol]

14831. (No1) (HMR_4563No1)
   0.000280584 prot_P21964 [peroxisome] + pmet_HMR_4563 [cytosol] → 5-methoxytryptophol [cytosol] + SAH [cytosol]

14832. (No2) (HMR_4563No2)
   0.000280584 prot_Q8WZ04 [peroxisome] + pmet_HMR_4563 [cytosol] → 5-methoxytryptophol [cytosol] + SAH [cytosol]

14833. (No1) (HMR_4204No1)
   ATP [cytosol] + thiamin [cytosol] + 0.00402576 prot_Q9H3S4 [peroxisome] → AMP [cytosol] + thiamin-PP [cytosol]

14834. (No1) (HMR_4206No1)
   ATP [cytosol] + thiamin-PP [cytosol] + 0.00402576 prot_Q9H3S4 [peroxisome] → ADP [cytosol] + thiamin-PPP [cytosol]

14835. (No1) (HMR_4207No1)
   H2O [cytosol] + thiamin-PPP [cytosol] + 1.15741e-06 prot_Q9BU02 [peroxisome] → Pi [cytosol] + thiamin-PP [cytosol]

14836. (No1) (HMR_4208No1)
   H2O [cytosol] + thiamin-PP [cytosol] + 0.0322997 prot_Q9BSD7 [peroxisome] → Pi [cytosol] + thiamin-P [cytosol]

14837. (No1) (HMR_8746No1)
   3.97393e-06 prot_P08559 [peroxisome] + pmet_HMR_8746 [cytosol] → 2-(alpha-hydroxyethyl)thiamine-diphosphate [cytosol] + CO2 [cytosol]

14838. (No2) (HMR_8746No2)
   3.97393e-06 prot_P29803 [peroxisome] + pmet_HMR_8746 [cytosol] → 2-(alpha-hydroxyethyl)thiamine-diphosphate [cytosol] + CO2 [cytosol]

14839. (No3) (HMR_8746No3)
   3.97393e-06 prot_P11177 [peroxisome] + pmet_HMR_8746 [cytosol] → 2-(alpha-hydroxyethyl)thiamine-diphosphate [cytosol] + CO2 [cytosol]

14840. (No1) (HMR_8615No1)
   pmet_HMR_8615 [mitochondria] + 9.33393e-07 prot_Q96EY8 [peroxisome] → cob(I)alamin [mitochondria] + triphosphate [mitochondria]

14841. (arm) (arm_HMR_8616)
   ATP [mitochondria] + cob(I)alamin [mitochondria] + H+ [cytosol] → pmet_HMR_8616 [mitochondria]

14842. (No1) (HMR_8616No1)
   9.33393e-07 prot_Q96EY8 [peroxisome] + pmet_HMR_8616 [mitochondria] → cobamide-coenzyme [mitochondria] + triphosphate [mitochondria]

14843. (No2) (HMR_8616No2)
   2.13675e-06 prot_Q8IVH4 [peroxisome] + pmet_HMR_8616 [mitochondria] → cobamide-coenzyme [mitochondria] + triphosphate [mitochondria]

14844. (No2) (HMR_8615No2)
   pmet_HMR_8615 [mitochondria] + 2.13675e-06 prot_Q8IVH4 [peroxisome] → cob(I)alamin [mitochondria] + triphosphate [mitochondria]

14845. (No1) (HMR_4064No1)
   pmet_HMR_4064 [cytosol] + 0.000182749 prot_Q9Y3L3 [peroxisome] → Pi [cytosol] + pyridoxal [cytosol]

14846. (No1) (HMR_4065No1)
   ATP [cytosol] + pyridoxal [cytosol] + 4.56871e-05 prot_O00764 [peroxisome] → ADP [cytosol] + pyridoxal-phosphate [cytosol]

14847. (No1) (HMR_4071No1)
   H2O2 [cytosol] + pyridoxal [cytosol] + 0.00138889 prot_Q9NVS9 [peroxisome] → O2 [cytosol] + pyridoxine [cytosol]

14848. (No1) (HMR_4066No1)
   ATP [cytosol] + pyridoxine [cytosol] + 4.56871e-05 prot_O00764 [peroxisome] → ADP [cytosol] + pyridoxine-phosphate [cytosol]

14849. (reversible) (No1) (HMR_4071_REVNo1)
   O2 [cytosol] + pyridoxine [cytosol] + 0.00138889 prot_Q9NVS9 [peroxisome] → H2O2 [cytosol] + pyridoxal [cytosol]

14850. (No1) (HMR_8102No1)
   H2O [cytosol] + O2 [cytosol] + pyridoxal [cytosol] + 9.25926e-06 prot_Q06278 [peroxisome] → 4-pyridoxate [cytosol] + H2O2 [cytosol]

14851. (No2) (HMR_4064No2)
   pmet_HMR_4064 [cytosol] + 0.000182749 prot_Q8TCD6 [peroxisome] → Pi [cytosol] + pyridoxal [cytosol]

14852. (No3) (HMR_4064No3)
   pmet_HMR_4064 [cytosol] + 0.000182749 prot_Q8NBE8 [peroxisome] → Pi [cytosol] + pyridoxal [cytosol]

14853. (No4) (HMR_4064No4)
   pmet_HMR_4064 [cytosol] + 0.000182749 prot_Q96GD0 [peroxisome] → Pi [cytosol] + pyridoxal [cytosol]

14854. (No1) (HMR_8724No1)
   0.000182749 prot_Q8TCD6 [peroxisome] + pmet_HMR_8724 [cytosol] → Pi [cytosol] + pyridoxamine [cytosol]

14855. (No1) (HMR_4068No1)
   ATP [cytosol] + pyridoxamine [cytosol] + 0.000351617 prot_O00764 [peroxisome] → ADP [cytosol] + pyridoxamine-phosphate [cytosol]

14856. (No1) (HMR_4069No1)
   H2O [cytosol] + O2 [cytosol] + pyridoxamine-phosphate [cytosol] + 0.00138889 prot_Q9NVS9 [peroxisome] → H2O2 [cytosol] + NH3 [cytosol] + pyridoxal-phosphate [cytosol]

14857. (No1) (HMR_4070No1)
   H2O [cytosol] + O2 [cytosol] + pyridoxamine [cytosol] + 0.00138889 prot_Q9NVS9 [peroxisome] → H2O2 [cytosol] + NH3 [cytosol] + pyridoxal [cytosol]

14858. (No2) (HMR_8724No2)
   0.000182749 prot_Q96GD0 [peroxisome] + pmet_HMR_8724 [cytosol] → Pi [cytosol] + pyridoxamine [cytosol]

14859. (No1) (HMR_8725No1)
   0.000182749 prot_Q8TCD6 [peroxisome] + pmet_HMR_8725 [cytosol] → Pi [cytosol] + pyridoxine [cytosol]

14860. (No2) (HMR_8725No2)
   0.000182749 prot_Q96GD0 [peroxisome] + pmet_HMR_8725 [cytosol] → Pi [cytosol] + pyridoxine [cytosol]

14861. (No1) (HMR_2115No1)
   H+ [cytosol] + NADPH [cytosol] + O2 [cytosol] + vitamin D3 [cytosol] + 0.0347222 prot_Q6VVX0 [peroxisome] → calcidiol [cytosol] + H2O [cytosol] + NADP+ [cytosol]

14862. (No1) (HMR_2137No1)
   calcidiol [cytosol] + H+ [cytosol] + NADPH [cytosol] + O2 [cytosol] + 0.0396825 prot_Q07973 [peroxisome] → (24R)-24,25-dihydroxycalciol [cytosol] + H2O [cytosol] + NADP+ [cytosol]

14863. (No1) (HMR_2139No1)
   (24R)-24,25-dihydroxycalciol [cytosol] + H+ [cytosol] + NADH [cytosol] + O2 [cytosol] + 0.0396825 prot_Q07973 [peroxisome] → calcitetrol [cytosol] + H2O [cytosol] + NAD+ [cytosol]

14864. (No1) (HMR_2117No1)
   1.17702e-05 prot_P05181 [peroxisome] + pmet_HMR_2117 [mitochondria] → calcidiol [mitochondria] + H2O [mitochondria] + NADP+ [mitochondria]

14865. (No1) (HMR_2138No1)
   calcidiol [mitochondria] + H+ [mitochondria] + NADPH [mitochondria] + O2 [mitochondria] + 0.0396825 prot_Q07973 [peroxisome] → (24R)-24,25-dihydroxycalciol [mitochondria] + H2O [mitochondria] + NADP+ [mitochondria]

14866. (No1) (HMR_2140No1)
   (24R)-24,25-dihydroxycalciol [mitochondria] + H+ [mitochondria] + NADH [mitochondria] + O2 [mitochondria] + 0.0396825 prot_Q07973 [peroxisome] → calcitetrol [mitochondria] + H2O [mitochondria] + NAD+ [mitochondria]

14867. (No1) (HMR_8008No1)
   calcidiol [mitochondria] + H+ [mitochondria] + NADPH [mitochondria] + O2 [mitochondria] + 134.354 prot_O15528 [peroxisome] → calcitriol [mitochondria] + H2O [mitochondria] + NADP+ [mitochondria]

14868. (No1) (HMR_2128No1)
   calcitriol [mitochondria] + H+ [mitochondria] + NADPH [mitochondria] + O2 [mitochondria] + 0.0396825 prot_Q07973 [peroxisome] → calcitroic acid [mitochondria] + H2O [mitochondria] + NADP+ [mitochondria]

14869. (No1) (HMR_2141No1)
   calcitriol [mitochondria] + H+ [mitochondria] + NADPH [mitochondria] + O2 [mitochondria] + 0.0396825 prot_Q07973 [peroxisome] → calcitetrol [mitochondria] + H2O [mitochondria] + NADP+ [mitochondria]

14870. (No2) (HMR_2117No2)
   0.00380518 prot_Q02318 [peroxisome] + pmet_HMR_2117 [mitochondria] → calcidiol [mitochondria] + H2O [mitochondria] + NADP+ [mitochondria]

14871. (No1) (HMR_2118No1)
   pmet_HMR_2118 [cytosol] + 0.00132275 prot_P98164 [peroxisome] → calcitriol [cytosol] + H2O [cytosol] + NADP+ [cytosol]

14872. (No2) (HMR_2118No2)
   pmet_HMR_2118 [cytosol] + 0.00132275 prot_O60494 [peroxisome] → calcitriol [cytosol] + H2O [cytosol] + NADP+ [cytosol]

14873. (No3) (HMR_2118No3)
   pmet_HMR_2118 [cytosol] + 134.354 prot_O15528 [peroxisome] → calcitriol [cytosol] + H2O [cytosol] + NADP+ [cytosol]

14874. (No4) (HMR_2118No4)
   pmet_HMR_2118 [cytosol] + 0.00132275 prot_P02774 [peroxisome] → calcitriol [cytosol] + H2O [cytosol] + NADP+ [cytosol]

14875. (No1) (HMR_2129No1)
   1.17702e-05 prot_Q9Y2Z9 [peroxisome] + pmet_HMR_2129 [cytosol] → 23s,25-dihydroxyvitamin D3 [cytosol] + H2O [cytosol] + NADP+ [cytosol]

14876. (No2) (HMR_2129No2)
   1.17702e-05 prot_P05181 [peroxisome] + pmet_HMR_2129 [cytosol] → 23s,25-dihydroxyvitamin D3 [cytosol] + H2O [cytosol] + NADP+ [cytosol]

14877. (No3) (HMR_2129No3)
   1.17702e-05 prot_Q6ZWL3 [peroxisome] + pmet_HMR_2129 [cytosol] → 23s,25-dihydroxyvitamin D3 [cytosol] + H2O [cytosol] + NADP+ [cytosol]

14878. (No1) (HMR_2130No1)
   2.89352e-06 prot_Q9Y2Z9 [peroxisome] + pmet_HMR_2130 [mitochondria] → calcidiol [mitochondria] + H+ [mitochondria] + NADPH [mitochondria] + O2 [mitochondria]

14879. (No2) (HMR_2130No2)
   2.89352e-06 prot_P05181 [peroxisome] + pmet_HMR_2130 [mitochondria] → calcidiol [mitochondria] + H+ [mitochondria] + NADPH [mitochondria] + O2 [mitochondria]

14880. (No3) (HMR_2130No3)
   2.89352e-06 prot_Q6ZWL3 [peroxisome] + pmet_HMR_2130 [mitochondria] → calcidiol [mitochondria] + H+ [mitochondria] + NADPH [mitochondria] + O2 [mitochondria]

14881. (No1) (HMR_2131No1)
   0.000326797 prot_Q9Y2Z9 [peroxisome] + pmet_HMR_2131 [cytosol] → 23S,25,26-trihydroxyvitamin D3 [cytosol] + H2O [cytosol] + NAD+ [cytosol]

14882. (No2) (HMR_2131No2)
   0.000326797 prot_P05181 [peroxisome] + pmet_HMR_2131 [cytosol] → 23S,25,26-trihydroxyvitamin D3 [cytosol] + H2O [cytosol] + NAD+ [cytosol]

14883. (No3) (HMR_2131No3)
   0.000326797 prot_Q6ZWL3 [peroxisome] + pmet_HMR_2131 [cytosol] → 23S,25,26-trihydroxyvitamin D3 [cytosol] + H2O [cytosol] + NAD+ [cytosol]

14884. (No1) (HMR_2132No1)
   0.000326797 prot_Q9Y2Z9 [peroxisome] + pmet_HMR_2132 [mitochondria] → 23S,25,26-trihydroxyvitamin D3 [mitochondria] + H2O [mitochondria] + NAD+ [mitochondria]

14885. (No2) (HMR_2132No2)
   0.000326797 prot_P05181 [peroxisome] + pmet_HMR_2132 [mitochondria] → 23S,25,26-trihydroxyvitamin D3 [mitochondria] + H2O [mitochondria] + NAD+ [mitochondria]

14886. (No3) (HMR_2132No3)
   0.000326797 prot_Q6ZWL3 [peroxisome] + pmet_HMR_2132 [mitochondria] → 23S,25,26-trihydroxyvitamin D3 [mitochondria] + H2O [mitochondria] + NAD+ [mitochondria]

14887. (No1) (HMR_2133No1)
   1.71468e-05 prot_Q9Y2Z9 [peroxisome] + pmet_HMR_2133 [cytosol] → 25-hydroxyvitamin D3-26,23-lactol [cytosol] + H2O2 [cytosol]

14888. (No2) (HMR_2133No2)
   1.71468e-05 prot_P05181 [peroxisome] + pmet_HMR_2133 [cytosol] → 25-hydroxyvitamin D3-26,23-lactol [cytosol] + H2O2 [cytosol]

14889. (No3) (HMR_2133No3)
   1.71468e-05 prot_Q6ZWL3 [peroxisome] + pmet_HMR_2133 [cytosol] → 25-hydroxyvitamin D3-26,23-lactol [cytosol] + H2O2 [cytosol]

14890. (No1) (HMR_2134No1)
   1.71468e-05 prot_Q9Y2Z9 [peroxisome] + pmet_HMR_2134 [mitochondria] → 25-hydroxyvitamin D3-26,23-lactol [mitochondria] + H2O2 [mitochondria]

14891. (No2) (HMR_2134No2)
   1.71468e-05 prot_P05181 [peroxisome] + pmet_HMR_2134 [mitochondria] → 25-hydroxyvitamin D3-26,23-lactol [mitochondria] + H2O2 [mitochondria]

14892. (No3) (HMR_2134No3)
   1.71468e-05 prot_Q6ZWL3 [peroxisome] + pmet_HMR_2134 [mitochondria] → 25-hydroxyvitamin D3-26,23-lactol [mitochondria] + H2O2 [mitochondria]

14893. (No1) (HMR_2135No1)
   1.71468e-05 prot_Q9Y2Z9 [peroxisome] + pmet_HMR_2135 [cytosol] → 25-hydroxyvitamin D3-26,23-lactone [cytosol] + H2O2 [cytosol]

14894. (No2) (HMR_2135No2)
   1.71468e-05 prot_P05181 [peroxisome] + pmet_HMR_2135 [cytosol] → 25-hydroxyvitamin D3-26,23-lactone [cytosol] + H2O2 [cytosol]

14895. (No3) (HMR_2135No3)
   1.71468e-05 prot_Q6ZWL3 [peroxisome] + pmet_HMR_2135 [cytosol] → 25-hydroxyvitamin D3-26,23-lactone [cytosol] + H2O2 [cytosol]

14896. (No1) (HMR_2136No1)
   1.71468e-05 prot_Q9Y2Z9 [peroxisome] + pmet_HMR_2136 [mitochondria] → 25-hydroxyvitamin D3-26,23-lactone [mitochondria] + H2O2 [mitochondria]

14897. (No2) (HMR_2136No2)
   1.71468e-05 prot_P05181 [peroxisome] + pmet_HMR_2136 [mitochondria] → 25-hydroxyvitamin D3-26,23-lactone [mitochondria] + H2O2 [mitochondria]

14898. (No3) (HMR_2136No3)
   1.71468e-05 prot_Q6ZWL3 [peroxisome] + pmet_HMR_2136 [mitochondria] → 25-hydroxyvitamin D3-26,23-lactone [mitochondria] + H2O2 [mitochondria]

14899. (No1) (HMR_2142No1)
   1.17702e-05 prot_Q9Y2Z9 [peroxisome] + pmet_HMR_2142 [cytosol] → 24-oxo-1alpha,25-dihydroxyvitamin D3 [cytosol] + H+ [cytosol] + H2O [cytosol] + NADP+ [cytosol]

14900. (No2) (HMR_2142No2)
   1.17702e-05 prot_P05181 [peroxisome] + pmet_HMR_2142 [cytosol] → 24-oxo-1alpha,25-dihydroxyvitamin D3 [cytosol] + H+ [cytosol] + H2O [cytosol] + NADP+ [cytosol]